# Aminoacyl-tRNA biosynthesis - Escherichia coli O7:K1 IAI39 (ExPEC)
KEGG pathway ect00970
Organism: Escherichia coli O7:K1 IAI39 (ExPEC) (Prokaryotes > Bacteria > Enterobacteria > Escherichia)
Derived from the reference map by orthology, which does not show that the pathway is active here.
Class: Genetic Information Processing > Translation

## Reactions
  L-Tyrosine => L-Tyrosyl-tRNA(Tyr). ATP + L-Tyrosine + tRNA(Tyr) <=> AMP + Diphosphate + L-Tyrosyl-tRNA(Tyr) (R02918, EC 6.1.1.1). Catalysed by tyrosyl-tRNA synthetase: tyrS (ECIAI39_1418).
  L-Alanine => L-Alanyl-tRNA. ATP + L-Alanine + tRNA(Ala) <=> AMP + Diphosphate + L-Alanyl-tRNA (R03038, EC 6.1.1.7). Catalysed by alanyl-tRNA synthetase: alaS (ECIAI39_2882).
  L-Arginine => L-Arginyl-tRNA(Arg). ATP + L-Arginine + tRNA(Arg) <=> AMP + Diphosphate + L-Arginyl-tRNA(Arg) (R03646, EC 6.1.1.19). Catalysed by arginyl-tRNA synthetase: argS (ECIAI39_1173).
  L-Asparagine => L-Asparaginyl-tRNA(Asn). ATP + L-Asparagine + tRNA(Asn) <=> AMP + Diphosphate + L-Asparaginyl-tRNA(Asn) (R03648, EC 6.1.1.22). Catalysed by asparaginyl-tRNA synthetase: asnS (ECIAI39_2217).
  L-Cysteine => L-Cysteinyl-tRNA(Cys). ATP + L-Cysteine + tRNA(Cys) <=> AMP + Diphosphate + L-Cysteinyl-tRNA(Cys) (R03650, EC 6.1.1.16). Catalysed by cysteinyl-tRNA synthetase: cysS (ECIAI39_0491).
  L-Glutamine => Glutaminyl-tRNA. ATP + L-Glutamine + tRNA(Gln) <=> AMP + Diphosphate + Glutaminyl-tRNA (R03652, EC 6.1.1.18). Catalysed by glutaminyl-tRNA synthetase: glnS (ECIAI39_0637).
  Glycine => Glycyl-tRNA(Gly). ATP + Glycine + tRNA(Gly) <=> AMP + Diphosphate + Glycyl-tRNA(Gly) (R03654, EC 6.1.1.14). Catalysed by glycyl-tRNA synthetase alpha chain: glyQ (ECIAI39_4068); glycyl-tRNA synthetase beta chain: glyS (ECIAI39_4067).
  L-Histidine => L-Histidyl-tRNA(His). ATP + L-Histidine + tRNA(His) <=> AMP + Diphosphate + L-Histidyl-tRNA(His) (R03655, EC 6.1.1.21). Catalysed by histidyl-tRNA synthetase: hisS (ECIAI39_2715).
  L-Isoleucine => L-Isoleucyl-tRNA(Ile). ATP + L-Isoleucine + tRNA(Ile) <=> AMP + Diphosphate + L-Isoleucyl-tRNA(Ile) (R03656, EC 6.1.1.5). Catalysed by isoleucyl-tRNA synthetase: ileS (ECIAI39_0027).
  L-Leucine => L-Leucyl-tRNA. ATP + L-Leucine + tRNA(Leu) <=> AMP + Diphosphate + L-Leucyl-tRNA (R03657, EC 6.1.1.4). Catalysed by leucyl-tRNA synthetase: leuS (ECIAI39_0617).
  L-Lysine => L-Lysyl-tRNA. ATP + L-Lysine + tRNA(Lys) <=> AMP + Diphosphate + L-Lysyl-tRNA (R03658, EC 6.1.1.6). Catalysed by lysyl-tRNA synthetase, class II: lysS (ECIAI39_3306), lysU (ECIAI39_4557).
  L-Methionine => L-Methionyl-tRNA. ATP + L-Methionine + tRNA(Met) <=> AMP + Diphosphate + L-Methionyl-tRNA (R03659, EC 6.1.1.10). Catalysed by methionyl-tRNA synthetase: metG (ECIAI39_0902).
  L-Methionyl-tRNA + 10-Formyltetrahydrofolate <=> Tetrahydrofolate + N-Formylmethionyl-tRNA (R03940, EC 2.1.2.9). Catalysed by methionyl-tRNA formyltransferase: fmt (ECIAI39_3782).
  L-Phenylalanine => L-Phenylalanyl-tRNA(Phe). ATP + L-Phenylalanine + tRNA(Phe) <=> AMP + Diphosphate + L-Phenylalanyl-tRNA(Phe) (R03660, EC 6.1.1.20). Catalysed by phenylalanyl-tRNA synthetase alpha chain: pheS (ECIAI39_1339); phenylalanyl-tRNA synthetase beta chain: pheT (ECIAI39_1340).
  L-Proline => L-Prolyl-tRNA(Pro). ATP + L-Proline + tRNA(Pro) <=> AMP + Diphosphate + L-Prolyl-tRNA(Pro) (R03661, EC 6.1.1.15). Catalysed by prolyl-tRNA synthetase: proS (ECIAI39_0449).
  L-Serine => L-Seryl-tRNA(Ser). ATP + L-Serine + tRNA(Ser) <=> AMP + Diphosphate + L-Seryl-tRNA(Ser) (R03662, EC 6.1.1.11). Catalysed by seryl-tRNA synthetase: serS (ECIAI39_2255).
  L-Threonine => L-Threonyl-tRNA(Thr). ATP + L-Threonine + tRNA(Thr) <=> AMP + Diphosphate + L-Threonyl-tRNA(Thr) (R03663, EC 6.1.1.3). Catalysed by threonyl-tRNA synthetase: thrS (ECIAI39_1335).
  L-Tryptophan => L-Tryptophanyl-tRNA(Trp). ATP + L-Tryptophan + tRNA(Trp) <=> AMP + Diphosphate + L-Tryptophanyl-tRNA(Trp) (R03664, EC 6.1.1.2). Catalysed by tryptophanyl-tRNA synthetase: trpS (ECIAI39_3862).
  L-Valine => L-Valyl-tRNA(Val). ATP + L-Valine + tRNA(Val) <=> AMP + Diphosphate + L-Valyl-tRNA(Val) (R03665, EC 6.1.1.9). Catalysed by valyl-tRNA synthetase: valS (ECIAI39_4731).
  L-Aspartate => L-Aspartyl-tRNA(Asp). tRNA(Asp) + L-Aspartate + ATP <=> L-Aspartyl-tRNA(Asp) + Diphosphate + AMP (R05577, EC 6.1.1.12). Catalysed by aspartyl-tRNA synthetase: aspS (ECIAI39_1183).
  L-Glutamate => L-Glutamyl-tRNA(Glu). tRNA(Glu) + L-Glutamate + ATP <=> L-Glutamyl-tRNA(Glu) + Diphosphate + AMP (R05578, EC 6.1.1.17). Catalysed by glutamyl-tRNA synthetase: gltX (ECIAI39_2546).
  L-Serine => L-Seryl-tRNA(Sec). ATP + L-Serine + tRNA(Sec) <=> AMP + Diphosphate + L-Seryl-tRNA(Sec) (R08218, EC 6.1.1.11). Catalysed by seryl-tRNA synthetase: serS.
  L-Seryl-tRNA(Sec) => L-Selenocysteinyl-tRNA(Sec). L-Seryl-tRNA(Sec) + Selenophosphoric acid <=> L-Selenocysteinyl-tRNA(Sec) + Orthophosphate (R08219, EC 2.9.1.1). Catalysed by L-seryl-tRNA(Ser) seleniumtransferase: selA (ECIAI39_4109).

## Other genes on the map
  ECIAI39_tRNA46: tRNA-Ala [K14218]
  ECIAI39_tRNA52: tRNA-Ala [K14218]
  ECIAI39_tRNA67: tRNA-Ala [K14218]
  ECIAI39_tRNA68: tRNA-Ala [K14218]
  ECIAI39_tRNA84: tRNA-Ala [K14218]
  ECIAI39_tRNA1: tRNA-Arg [K14219]
  ECIAI39_tRNA18: tRNA-Arg [K14219]
  ECIAI39_tRNA24: tRNA-Arg [K14219]
  ECIAI39_tRNA56: tRNA-Arg [K14219]
  ECIAI39_tRNA61: tRNA-Arg [K14219]
  ECIAI39_tRNA62: tRNA-Arg [K14219]
  ECIAI39_tRNA63: tRNA-Arg [K14219]
  ECIAI39_tRNA64: tRNA-Arg [K14219]
  ECIAI39_tRNA73: tRNA-Asn [K14220]
  ECIAI39_tRNA74: tRNA-Asn [K14220]
  ECIAI39_tRNA75: tRNA-Asn [K14220]
  ECIAI39_tRNA9: tRNA-Asn [K14220]
  ECIAI39_tRNA54: tRNA-Asp [K14221]
  ECIAI39_tRNA85: tRNA-Asp [K14221]
  ECIAI39_tRNA86: tRNA-Asp [K14221]
  ECIAI39_tRNA12: tRNA-Cys [K14222]
  ECIAI39_tRNA78: tRNA-Gln [K14223]
  ECIAI39_tRNA79: tRNA-Gln [K14223]
  ECIAI39_tRNA81: tRNA-Gln [K14223]
  ECIAI39_tRNA82: tRNA-Gln [K14223]
  ECIAI39_tRNA30: tRNA-Glu [K14224]
  ECIAI39_tRNA35: tRNA-Glu [K14224]
  ECIAI39_tRNA53: tRNA-Glu [K14224]
  ECIAI39_tRNA66: tRNA-Glu [K14224]
  ECIAI39_tRNA11: tRNA-Gly [K14225]
  ECIAI39_tRNA33: tRNA-Gly [K14225]
  ECIAI39_tRNA36: tRNA-Gly [K14225]
  ECIAI39_tRNA37: tRNA-Gly [K14225]
  ECIAI39_tRNA38: tRNA-Gly [K14225]
  ECIAI39_tRNA50: tRNA-Gly [K14225]
  ECIAI39_tRNA57: tRNA-His [K14226]
  ECIAI39_tRNA45: tRNA-Ile [K14227]
  ECIAI39_tRNA51: tRNA-Ile [K14227]
  ECIAI39_tRNA83: tRNA-Ile [K14227]
  ECIAI39_tRNA13: tRNA-Leu [K14228]
  ECIAI39_tRNA39: tRNA-Leu [K14228]
  ECIAI39_tRNA40: tRNA-Leu [K14228]
  ECIAI39_tRNA41: tRNA-Leu [K14228]
  ECIAI39_tRNA42: tRNA-Leu [K14228]
  ECIAI39_tRNA48: tRNA-Leu [K14228]
  ECIAI39_tRNA58: tRNA-Leu [K14228]
  ECIAI39_tRNA77: tRNA-Leu [K14228]
  ECIAI39_tRNA2: tRNA-Lys [K14229]
  ECIAI39_tRNA23: tRNA-Lys [K14229]
  ECIAI39_tRNA4: tRNA-Lys [K14229]
  ECIAI39_tRNA6: tRNA-Lys [K14229]
  ECIAI39_tRNA7: tRNA-Lys [K14229]
  ECIAI39_tRNA8: tRNA-Lys [K14229]
  ECIAI39_tRNA25: tRNA-Met [K14230]
  ECIAI39_tRNA26: tRNA-Met [K14230]
  ECIAI39_tRNA28: tRNA-Met [K14230]
  ECIAI39_tRNA49: tRNA-Met [K14230]
  ECIAI39_tRNA65: tRNA-Met [K14230]
  ECIAI39_tRNA76: tRNA-Met [K14230]
  ECIAI39_tRNA80: tRNA-Met [K14230]
  ECIAI39_tRNA27: tRNA-Phe [K14231]
  ECIAI39_tRNA43: tRNA-Phe [K14231]
  ECIAI39_tRNA17: tRNA-Pro [K14232]
  ECIAI39_tRNA44: tRNA-Pro [K14232]
  ECIAI39_tRNA59: tRNA-Pro [K14232]
  ECIAI39_tRNA10: tRNA-Ser [K14233]
  ECIAI39_tRNA14: tRNA-Ser [K14233]
  ECIAI39_tRNA15: tRNA-Ser [K14233]
  ECIAI39_tRNA16: tRNA-Ser [K14233]
  ECIAI39_tRNA60: tRNA-Ser [K14233]
  ECIAI39_tRNA31: tRNA-Thr [K14234]
  ECIAI39_tRNA34: tRNA-Thr [K14234]
  ECIAI39_tRNA47: tRNA-Thr [K14234]
  ECIAI39_tRNA87: tRNA-Thr [K14234]
  ECIAI39_tRNA55: tRNA-Trp [K14235]
  ECIAI39_tRNA32: tRNA-Tyr [K14236]
  ECIAI39_tRNA69: tRNA-Tyr [K14236]
  ECIAI39_tRNA70: tRNA-Tyr [K14236]
  ECIAI39_tRNA19: tRNA-Val [K14237]
  ECIAI39_tRNA20: tRNA-Val [K14237]
  ECIAI39_tRNA21: tRNA-Val [K14237]
  ECIAI39_tRNA22: tRNA-Val [K14237]
  ECIAI39_tRNA3: tRNA-Val [K14237]
  ECIAI39_tRNA5: tRNA-Val [K14237]
  ECIAI39_tRNA71: tRNA-Val [K14237]
  ECIAI39_tRNA72: tRNA-Val [K14237]
  ECIAI39_tRNA29: tRNA-Sec [K14238]
